A KEGG organism pathway
Organism: Methylorubrum extorquens PA1 (Prokaryotes > Bacteria > Alphaproteobacteria > Methylorubrum)
Derived from the reference map by orthology, which does not show that the pathway is active here.

Genes
* Mext_4017: DNA-directed RNA polymerase, beta subunit [K03043; EC 2.7.7.6]
* Mext_4018: DNA-directed RNA polymerase, beta' subunit [K03046; EC 2.7.7.6]
* Mext_2176: DNA-directed RNA polymerase, alpha subunit [K03040; EC 2.7.7.6]
* Mext_3197: DNA-directed RNA polymerase, omega subunit [K03060; EC 2.7.7.6]

The pathway described above: RNA polymerase - Methylorubrum extorquens PA1
KEGG pathway mex03020
Class: Genetic Information Processing > Transcription
